One subsystem of AGORA2 Lactobacillus johnsonii pf01, a genome-scale metabolic model of Lactobacillus johnsonii pf01, version 2.01: 18 reactions.
Reactions are grouped by the subsystem they have in other AGORA2 strains.

1. Chorismate pyruvate lyase, EC 4.1.3.40
   chorismate → 4-hydroxybenzoate + Pyruvate  (cytoplasm)

2. Hydroxybenzoate octaprenyltransferase, EC 2.5.1.39
   4-hydroxybenzoate + all-trans-Octaprenyl diphosphate → 3-Octaprenyl-4-hydroxybenzoate + Diphosphate  (cytoplasm)

3. Octaprenyl-hydroxybenzoate decarboxylase, EC 4.1.1.-
   3-Octaprenyl-4-hydroxybenzoate + H+ → 2-Octaprenylphenol + CO2  (cytoplasm)

4. 2-Octaprenylphenol hydroxylase (anaerobic)
   2-Octaprenylphenol + 2 ATP + 3 H2O + NAD+ → 2-Octaprenyl-6-hydroxyphenol + 2 ADP + 3 H+ + NADH + 2 phosphate  (cytoplasm)

5. 2-octaprenyl-6-hydroxyphenol methylase, EC 2.1.1.222, 2.1.1.64
   2-Octaprenyl-6-hydroxyphenol + S-Adenosyl-L-methionine → 2-Octaprenyl-6-methoxyphenol + S-Adenosyl-L-homocysteine + H+  (cytoplasm)

6. 2-octaprenyl-6-methoxyphenol hydroxylase (anaerobic), EC 1.14.13.-
   2-Octaprenyl-6-methoxyphenol + 2 ATP + 3 H2O + NAD+ → 2-Octaprenyl-6-methoxy-1,4-benzoquinol + 2 ADP + 3 H+ + NADH + 2 phosphate  (cytoplasm)

7. 2-Octaprenyl-6-methoxy-benzoquinol methylase, EC 2.1.1.201
   2-Octaprenyl-6-methoxy-1,4-benzoquinol + S-Adenosyl-L-methionine → 2-Octaprenyl-3-methyl-6-methoxy- 1,4-benzoquinol + S-Adenosyl-L-homocysteine + H+  (cytoplasm)

8. 2-Octaprenyl-3-methyl-6-methoxy-1,4-benzoquinol hydroxylase (anaerobic), EC 1.14.13.-
   2-Octaprenyl-3-methyl-6-methoxy- 1,4-benzoquinol + 2 ATP + 3 H2O + NAD+ → 2-Octaprenyl-3-methyl-5-hydroxy-6-methoxy-1,4-benzoquinol + 2 ADP + 3 H+ + NADH + 2 phosphate  (cytoplasm)

9. 3-Dimethylubiquinonol 3-methyltransferase, EC 2.1.1.64
   2-Octaprenyl-3-methyl-5-hydroxy-6-methoxy-1,4-benzoquinol + S-Adenosyl-L-methionine → S-Adenosyl-L-homocysteine + H+ + Ubiquinol-8  (cytoplasm)

10. S-adenosylmethione:2-demthylmenaquinone methyltransferase (menaquinone 7), reversed, EC 2.1.1.163
   S-Adenosyl-L-homocysteine + H+ + Menaquinone 7 → 2-Demethylmenaquinone 7 + S-Adenosyl-L-methionine  (cytoplasm)

11. 1,4-dihydroxy-2-naphthoate polyprenyltransferase, EC 2.5.1.74
   2-Demethylmenaquinone 7 + CO2 + NADH + Diphosphate → 1,4-Dihydroxy-2-naphthoate + all-trans-Heptaprenyl diphosphate + NAD+  (cytoplasm)

12. 1,4-dihydroxy-2-naphthoate octaprenyltransferase, EC 2.5.1.74
   1,4-Dihydroxy-2-naphthoate + H+ + all-trans-Octaprenyl diphosphate → 2-Demethylmenaquinol 8 + CO2 + Diphosphate  (cytoplasm)

13. S-adenosylmethione:2-demthylmenaquinone methyltransferase (menaquinone 8)
   2-Demethylmenaquinone 8 + S-Adenosyl-L-methionine → S-Adenosyl-L-homocysteine + H+ + Menaquinone 8  (cytoplasm)

14. 2 succinyl 6 hydroxy 2 4 cyclohexadiene 1 carboxylate synthase, EC 4.2.99.20, 2.2.1.9
   2-Oxoglutarate + H+ + Isochorismate ⇌ 2-Succinyl-6-hydroxy-2,4-cyclohexadiene-1-carboxylate + CO2 + Pyruvate  (cytoplasm)

15. O-succinylbenzoate-CoA synthase, EC 4.2.1.-
   2-Succinyl-6-hydroxy-2,4-cyclohexadiene-1-carboxylate → H2O + o-Succinylbenzoate  (cytoplasm)

16. o-succinylbenzoate-CoA ligase, EC 6.2.1.26
   ATP + CoA + o-Succinylbenzoate → AMP + Diphosphate + O-Succinylbenzoyl-CoA  (cytoplasm)

17. naphthoate synthase, EC 4.1.3.36
   O-Succinylbenzoyl-CoA → CoA + 1,4-Dihydroxy-2-naphthoate  (cytoplasm)

18. Isochorismate Synthase
   chorismate → Isochorismate  (cytoplasm)

Subsystem: Ubiquinone and other terpenoid-quinone biosynthesis